One subsystem of Sc_iND750 (matthiaskoenig/cyfluxviz-toolbox), a genome-scale metabolic model of Saccharomyces cerevisiae S288C: 7 reactions and 9 genes.

1. glutamyl tRNA synthetase mitochondrial, EC 6.1.1.17
   ATP + L Glutamate + tRNA Glu R → AMP + L Glutamyl tRNA Glu + Diphosphate  (mitochondria)
   Genes: MSE1 [YOL033W]

2. anthranilate synthase, EC 4.1.3.27
   chorismate + L Glutamine → Anthranilate + L Glutamate + H + Pyruvate  (cytosol)
   Genes: TRP2 [YER090W] or TRP3 [YKL211C]

3. glutamine synthetase, EC 6.3.1.2
   ATP + L Glutamate + Ammonium → ADP + L Glutamine + H + Phosphate  (cytosol)
   Genes: GLN1 [YPR035W]

4. glutamine fructose 6 phosphate transaminase, EC 2.6.1.16
   D Fructose 6 phosphate + L Glutamine → D Glucosamine 6 phosphate + L Glutamate  (cytosol)
   Genes: GFA1 [YKL104C] or YMR084W or YMR085W

5. Glutamyl tRNA synthetase, EC 6.1.1.17
   ATP + L Glutamate + tRNA Glu R → AMP + L Glutamyl tRNA Glu + Diphosphate  (cytosol)
   Genes: GUS1 [YGL245W]

6. Glutaminyl tRNA synthetase, EC 6.1.1.18
   ATP + L Glutamine + tRNA Gln R → AMP + L Glutaminyl tRNA Gln + Diphosphate  (cytosol)
   Genes: GLN4 [YOR168W]

7. glutaminase, EC 3.5.1.2
   L Glutamine + H2O → L Glutamate + Ammonium  (cytosol)

Subsystem: Glutamine Metabolism